Model Exported from COBRA Toolbox (emilpaulitz/PCM): MetaCyc:UDP-alpha-D-glucose biosynthesis
Organism: an organism or community that the file does not name
6 reactions and 2 genes.

- beta-D-glucose 6-phosphate + 0.0396001 prot_G01414 → Glucose 1-phosphate in the chloroplast. Phosphoglucomutase (EC 5.4.2.2), encoded by ATAre_2_5G50170.
- Glucose 1-phosphate + 0.116747 prot_G01414 → beta-D-glucose 6-phosphate in the chloroplast. Phosphoglucomutase (reversible) (EC 5.4.2.2), encoded by ATAre_2_5G50170.
- 2 H+, proton + Glucose 1-phosphate + 0.116747 prot_G01414 → D-Glucose 6-phosphate in the chloroplast. alpha-D-glucose 1,6-phosphomutase (EC 5.4.2.2), encoded by ATAre_2_5G50170.
- D-Glucose 6-phosphate + 0.0396001 prot_G01414 → 2 H+, proton + Glucose 1-phosphate in the chloroplast. alpha-D-glucose 1,6-phosphomutase (reversible) (EC 5.4.2.2), encoded by ATAre_2_5G50170.
- Uridine triphosphate + H+, proton + Glucose 1-phosphate + 0.0365105 prot_G00844 → Diphosphate, Pyrophosphate + UDP-Glucose in the chloroplast. UDPG pyrophosphorylase (EC 2.7.7.9), encoded by ATAre_2_3G51170.
- Diphosphate, Pyrophosphate + UDP-Glucose + 0.0365105 prot_G00844 → Uridine triphosphate + H+, proton + Glucose 1-phosphate in the chloroplast. UDPG pyrophosphorylase (reversible) (EC 2.7.7.9), encoded by ATAre_2_3G51170.

Genes: ATAre_2_5G50170, ATAre_2_3G51170